One subsystem of Path2Models BMID000000141302, a genome-scale metabolic model of Corynebacterium variabile (strain DSM 44702 / JCM 12073 / NCIMB 30131): 17 reactions and 25 genes.
The model assigns no subsystems; reactions are grouped by the KEGG pathway of their KEGG reaction, so a group may be only a fragment of its pathway. Arrows are two-way because the pipeline did not curate directions.

- 2-oxoglutarate + L-phenylalanine <=> keto-phenylpyruvate + L-glutamate in the intracellular. L-Phenylalanine:2-oxoglutarate aminotransferase (EC 2.6.1.1, 2.6.1.24, 2.6.1.42, 2.6.1.5, 2.6.1.57, 2.6.1.58, 2.6.1.60, 2.6.1.7, 2.6.1.9), encoded by CVAR_1201 or CVAR_2566 or MetaCyc_GHOU_342_MONOMER or MetaCyc_GHOU_1384_MONOMER or MetaCyc_GHOU_1942_MONOMER or MetaCyc_GHOU_2603_MONOMER or MetaCyc_GHOU_2650_MONOMER.
- H2O + NAD(+) + L-phenylalanine <=> H(+) + NADH(2-) + NH4(+) + keto-phenylpyruvate in the intracellular. L-phenylalanine:NAD+ oxidoreductase (deaminating) (EC 1.4.1.20, 1.4.1.9), encoded by CVAR_1201 or CVAR_2566.
- H(+) + NADH(2-) + 3-oxoadipyl-CoA(5-) <=> 3-hydroxyadipyl-CoA + NAD(+) in the intracellular. (S)-3-hydroxyacyl-CoA:NAD+ oxidoreductase (EC 1.1.1.157, 1.1.1.35), encoded by CVAR_0709 or CVAR_1037 or CVAR_1045 or CVAR_0287 or MetaCyc_GHOU_1093_MONOMER.
- H2O + 2,3-didehydroadipoyl-CoA <=> 3-hydroxyadipyl-CoA in the intracellular. (3S)-3-hydroxyacyl-CoA hydro-lyase (EC 4.2.1.17), encoded by CVAR_0642 or CVAR_3049 or CVAR_0287.
- H(+) + NADH(2-) + acetyl-CoA(4-) <=> CoA + acetaldehyde + NAD(+) in the intracellular. acetaldehyde:NAD+ oxidoreductase (CoA-acetylating) (EC 1.2.1.10), no gene assigned.
- H(+) + NADH(2-) + phenylacetaldehyde <=> 2-phenylethanol + NAD(+) in the intracellular. Phenylethylalcohol:NAD+ oxidoreductase (EC 1.1.1.1, 1.1.1.90), encoded by MetaCyc_GHOU_165_MONOMER or MetaCyc_GHOU_827_MONOMER or MetaCyc_GHOU_1032_MONOMER or MetaCyc_GHOU_1170_MONOMER.
- H(+) + H2O + 2-phenylacetamide <=> H(+) + NH4(+) + phenylacetate in the intracellular. 2-phenylacetamide amidohydrolase (EC 3.5.1.4), encoded by CVAR_1317.
- H2O + dioxygen + L-phenylalanine <=> NH4(+) + keto-phenylpyruvate + hydrogen peroxide in the intracellular. L-Phenylalanine:oxygen oxidoreductase (deaminating) (EC 1.4.3.2), encoded by CVAR_1201 or CVAR_2566.
- pyruvate + L-phenylalanine <=> keto-phenylpyruvate + L-alanine zwitterion in the intracellular. L-phenylalanine:pyruvate aminotransferase (EC 2.6.1.58), encoded by CVAR_1201 or CVAR_2566.
- diphosphate(3-) + AMP + phenylacetyl-CoA(4-) <=> CoA + ATP + phenylacetate in the intracellular. Phenylacetate:CoA ligase (EC 6.2.1.-, 6.2.1.30), no gene assigned.
- benzoate + glycine <=> N-benzoylglycine + H2O in the intracellular. N-Benzoylglycine amidohydrolase (EC 3.5.1.32), encoded by CVAR_0737 or CVAR_1217.
- oxepin-CoA <=> 2-(1,2-epoxy-1,2-dihydrophenyl)acetyl-CoA in the intracellular. 2-(1,2-epoxy-1,2-dihydrophenyl)acetyl-CoA isomerase (EC 5.3.3.18), encoded by CVAR_1935 or MetaCyc_GHOU_617_MONOMER.
- H2O + 2-(1,2-epoxy-1,2-dihydrophenyl)acetyl-CoA + NADP(+) <=> H(+) + dioxygen + phenylacetyl-CoA(4-) + NADPH in the intracellular. phenylacetyl-CoA:oxygen oxidoreductase (1,2-epoxidizing) (EC 1.14.13.149), encoded by MetaCyc_GHOU_2118_MONOMER.
- dioxygen + L-phenylalanine <=> CO(2) + 2-phenylacetamide in the intracellular. L-Phenylalanine:oxygen 2-oxidoreductase (decarboxylating) (EC 1.11.1.21, 1.11.1.7), encoded by CVAR_2163.
- H2O + oxepin-CoA <=> 3-oxo-5,6-dehydrosuberyl-CoA semialdehyde in the intracellular. 2-oxepin-2(3H)-ylideneacetyl-CoA hydrolyase (EC 3.7.1.16), no gene assigned.
- H2O + 3-oxo-5,6-dehydrosuberyl-CoA semialdehyde + NADP(+) <=> 2 H(+) + 3-oxo-5,6-dehydrosuberyl-CoA + NADPH in the intracellular. 3-oxo-5,6-dehydrosuberyl-CoA semialdehyde:NADP+ oxidoreductase (EC 1.17.1.7), no gene assigned.
- CoA + 3-oxo-5,6-dehydrosuberyl-CoA <=> acetyl-CoA(4-) + 2,3-didehydroadipoyl-CoA in the intracellular. R09839, encoded by CVAR_1935.

Subsystem: Phenylalanine metabolism